De Novo Triacylglycerol Biosynthesis TG(18:0/18:0/20:3(8Z,11Z,14Z)) (SMP0089824, PW090844)

Organism: Rattus norvegicus
Category: Metabolic

Description:
A triglyceride (TG, triacylglycerol, TAG, or triacylglyceride) is an ester derived from glycerol and three fatty acids. Triglycerides are the main constituents of body fat in humans and other animals, as well as vegetable fat. They are also present in the blood to enable the bidirectional transference of adipose fat and blood glucose from the liver, and are a major component of human skin oils (Wikipedia). De novo biosynthesis of triglycerides is also known as the phosphatidic acid pathway, and it is mainly associated with the liver and adipose tissue. All membrane-localized enzymes are coloured dark green in the image. First, dihydroxyacetone phosphate (or glycerone phosphate) from glycolysis is used by the cytosolic enzyme glycerol-3-phosphate dehydrogenase [NAD(+)] to synthesize sn-glycerol 3-phosphate. Second, the mitochondrial outer membrane enzyme glycerol-3-phosphate acyltransferase esterifies an acyl-group to the sn-1 position of sn-glycerol 3-phosphate to form 1-acyl-sn-glycerol 3-phosphate (lysophosphatidic acid or LPA). The next three steps are localized to the endoplasmic reticulum membrane. The enzyme 1-acyl-sn-glycerol-3-phosphate acyltransferase converts LPA into phosphatidic acid (1,2-diacyl-sn-glycerol 3-phosphate) by esterifying an acyl-group to the sn-2 position of the glycerol backbone. Next, magnesium-dependent phosphatidate phosphatase catalyzes the conversion of phosphatidic acid into diacylglycerol. Last, the enzyme diacylglycerol O-acyltransferase synthesizes triacylglycerol from diacylglycerol and a fatty acyl-CoA.

Proteins:
Glycerol-3-phosphate dehydrogenase [NAD(+)] (Gpd1l, D3ZAP9); Glycerol-3-phosphate acyltransferase 2, mitochondrial (Gpat2, D3ZI76); 1-acylglycerol-3-phosphate O-acyltransferase 1; Lipin 2; Diacylglycerol O-acyltransferase 1 (Dgat1, Q9ERM3)

Metabolites:
Coenzyme A; DG(18:0/18:0/0:0); Dihomo-gamma-Linolenoyl-CoA; Dihydroxyacetone phosphate; Glycerol 3-phosphate; Hydrogen Ion; LPA(18:0/0:0); NAD; NADH; PA(18:0/18:0); Phosphate; Stearoyl-CoA; TG(18:0/18:0/20:3(8Z,11Z,14Z)); Water

Steps:
1. NADH + Dihydroxyacetone phosphate + Hydrogen Ion => NAD + Glycerol 3-phosphate; catalyst: Glycerol-3-phosphate dehydrogenase [NAD(+)], cytoplasmic (Gpd1l)
2. Stearoyl-CoA + Glycerol 3-phosphate => Coenzyme A + LPA(18:0/0:0); catalyst: Glycerol-3-phosphate acyltransferase 2, mitochondrial (Gpat2)
3. Transport: LPA(18:0/0:0) [Mitochondrial Outer Membrane] => LPA(18:0/0:0) [Endoplasmic Reticulum Membrane]
4. Stearoyl-CoA + LPA(18:0/0:0) => Coenzyme A + PA(18:0/18:0); catalyst: 1-acylglycerol-3-phosphate O-acyltransferase 1
5. Water + PA(18:0/18:0) => DG(18:0/18:0/0:0) + Phosphate; catalyst: Lipin 2
6. Dihomo-gamma-Linolenoyl-CoA + DG(18:0/18:0/0:0) => Coenzyme A + TG(18:0/18:0/20:3(8Z,11Z,14Z)); catalyst: Diacylglycerol O-acyltransferase (Dgat1)

Linked pathways:
Glycolysis via Dihydroxyacetone phosphate